One subsystem of blankName (saracardoso/Metabolic_Models), a genome-scale metabolic model of Homo sapiens: 14 reactions and 4 genes.

1. MAR07662, EC 3.5.1.12
   biocytin + H2O -> biotin + lysine  (nucleus)
   Genes: BTD

2. MAR07663, EC 3.5.1.12
   biocytin + H2O -> biotin + lysine  (extracellular)
   Genes: BTD

3. MAR07661, EC 3.5.1.12
   biocytin + H2O -> biotin + lysine  (cytosol)
   Genes: BTD

4. MAR07668, EC 6.3.4.9, 6.3.4.10, 6.3.4.11, 6.3.4.15
   ATP + biotin + H+ -> biotinyl-5-AMP + PPi  (cytosol)
   Genes: HLCS

5. MAR07670, EC 6.3.4.9, 6.3.4.10, 6.3.4.11, 6.3.4.15
   apoC-lys + biotinyl-5-AMP -> AMP + apoC-lys_btn + H+  (cytosol)
   Genes: HLCS

6. MAR07671, EC 3.4.-.-
   apoC-lys_btn + H2O -> MAM00185c + biocytin  (cytosol)

7. MAR07669
   MAM00185c + lysine -> apoC-lys + H+ + H2O  (cytosol)

8. MAR07672, EC 6.3.4.14
   apoC-lys_btn + ATP + HCO3- -> ADP + carboxybiotin-carboxyl-carrier + H+ + Pi  (cytosol)
   Genes: ACACB or ACACA Closed in the default model.

9. MAR07673, EC 6.4.1.2
   acetyl-CoA + carboxybiotin-carboxyl-carrier -> apoC-lys_btn + malonyl-CoA  (cytosol)
   Genes: ACACB or ACACA Closed in the default model.

10. Apocarboxylase Formation, Mitochondrial
   lysine + MAM00185m -> H+ + H2O + apoC-lys  (mitochondria)

11. Holocarboxylase Synthestase (Biotin Protein Ligase), Mitochondrial, EC 3.5.1.12
   apoC-lys + biotinyl-5-AMP -> AMP + H+ + apoC-lys_btn  (mitochondria)
   Genes: HLCS

12. Proteolysis of ApoC-Lys-Biotin, Mitochondrial
   H2O + apoC-lys_btn -> MAM00185m + biocytin  (mitochondria)

13. Biotinidase (Biotin), Mitochondrial, EC 3.5.1.12
   H2O + biocytin -> lysine + biotin  (mitochondria)
   Genes: BTD
   Evidence: PMID 12459313, 15059618

14. Biotin-[Acetyl Coenzyme A-Carboxylase] Ligase, Mitochondrial, EC 6.3.4.15
   ATP + H+ + biotin -> PPi + biotinyl-5-AMP  (mitochondria)
   Genes: HLCS
   Evidence: PMID 12459313, 7842009

Genes: BTD, HLCS, ACACB, ACACA

Subsystem: Biotin metabolism